Path2Models BMID000000140305: Tropane, piperidine and pyridine alkaloid biosynthesis
Organism: Prochlorococcus marinus (strain MIT 9312)
2 reactions and 2 genes.
The model assigns no subsystems; reactions are grouped by the KEGG pathway of their KEGG reaction, so a group may be only a fragment of its pathway. Arrows are two-way because the pipeline did not curate directions.

reaction | equation | compartment | EC | gene rule | PMID
L-Phenylalanine:2-oxoglutarate aminotransferase | 2-oxoglutarate + L-phenylalanine <=> keto-phenylpyruvate + L-glutamate | intracellular | 2.6.1.1, 2.6.1.24, 2.6.1.42, 2.6.1.5, 2.6.1.57, 2.6.1.58, 2.6.1.60, 2.6.1.7, 2.6.1.9 | PMT9312_0188 or PMT9312_0674 | -
L-phenylalanine:pyruvate aminotransferase | pyruvate + L-phenylalanine <=> keto-phenylpyruvate + L-alanine zwitterion | intracellular | 2.6.1.58 | PMT9312_0188 or PMT9312_0674 | -

Genes: PMT9312_0188, PMT9312_0674